# Carbon metabolism - Lactobacillus gasseri ATCC 33323
KEGG pathway lga01200
Organism: Lactobacillus gasseri ATCC 33323 (Prokaryotes > Bacteria > Bacilli > Lactobacillus)
Genes are placed on KEGG's reference pathway by orthology. The organism may not use every step.
Class: Pathway map

Glycolysis, core module involving three-carbon compounds (module M00002, complete in this genome)
Step 1: Glycerone phosphate <=> D-Glyceraldehyde 3-phosphate. D-Glyceraldehyde 3-phosphate <=> Glycerone phosphate (R01015, EC 5.3.1.1). Catalysed by triosephosphate isomerase (TIM): LGAS_1306.
Step 2: D-Glyceraldehyde 3-phosphate <=> 3-Phospho-D-glyceroyl phosphate. D-Glyceraldehyde 3-phosphate + Orthophosphate + NAD+ <=> 3-Phospho-D-glyceroyl phosphate + NADH + H+ (R01061, EC 1.2.1.12). Catalysed by glyceraldehyde 3-phosphate dehydrogenase (phosphorylating): LGAS_1308.
Step 3: 3-Phospho-D-glyceroyl phosphate <=> 3-Phospho-D-glycerate. ATP + 3-Phospho-D-glycerate <=> ADP + 3-Phospho-D-glyceroyl phosphate (R01512, EC 2.7.2.3). Catalysed by phosphoglycerate kinase: LGAS_1307.
Step 4: 3-Phospho-D-glycerate <=> 2-Phospho-D-glycerate. 2-Phospho-D-glycerate <=> 3-Phospho-D-glycerate (R01518, EC 5.4.2.11). Catalysed by 2,3-bisphosphoglycerate-dependent phosphoglycerate mutase: LGAS_0167, LGAS_0332.
Step 5: 2-Phospho-D-glycerate <=> Phosphoenolpyruvate. 2-Phospho-D-glycerate <=> Phosphoenolpyruvate + H2O (R00658, EC 4.2.1.11). Catalysed by enolase 1/2/3: LGAS_0838, LGAS_1305.
Step 6: Phosphoenolpyruvate => Pyruvate. ATP + Pyruvate <=> ADP + Phosphoenolpyruvate (R00200, EC 2.7.1.40). Catalysed by pyruvate kinase: LGAS_0882.

Pentose phosphate pathway, oxidative phase, glucose-6P => ribulose-5P (module M00006, complete in this genome)
Step 1: beta-D-Glucose 6-phosphate => D-Glucono-1,5-lactone 6-phosphate. beta-D-Glucose 6-phosphate + NADP+ <=> D-Glucono-1,5-lactone 6-phosphate + NADPH + H+ (R02736, EC 1.1.1.363, 1.1.1.49). Catalysed by glucose-6-phosphate 1-dehydrogenase: LGAS_0417. Alternatively: beta-D-Glucose 6-phosphate + NAD+ <=> D-Glucono-1,5-lactone 6-phosphate + NADH + H+ (R10907, EC 1.1.1.363). Catalysed by glucose-6-phosphate 1-dehydrogenase: LGAS_0417.
Step 2: D-Glucono-1,5-lactone 6-phosphate => 6-Phospho-D-gluconate. D-Glucono-1,5-lactone 6-phosphate + H2O <=> 6-Phospho-D-gluconate (R02035, EC 3.1.1.31). Catalysed by 6-phosphogluconolactonase: LGAS_1349.
Step 3: 6-Phospho-D-gluconate => D-Ribulose 5-phosphate. 6-Phospho-D-gluconate + NADP+ <=> D-Ribulose 5-phosphate + CO2 + NADPH + H+ (R01528, EC 1.1.1.44). Catalysed by 6-phosphogluconate dehydrogenase: LGAS_1892. Alternatively: 6-Phospho-D-gluconate + NAD+ <=> D-Ribulose 5-phosphate + CO2 + NADH + H+ (R10221, EC 1.1.1.343). Catalysed by 6-phosphogluconate dehydrogenase: LGAS_1892.

Phosphate acetyltransferase-acetate kinase pathway, acetyl-CoA => acetate (module M00579, complete in this genome)
Step 1: Acetyl-CoA <=> Acetyl phosphate. Acetyl-CoA + Orthophosphate <=> CoA + Acetyl phosphate (R00230, EC 2.3.1.8). Catalysed by phosphate acetyltransferase: LGAS_1296.
Step 2: Acetyl phosphate <=> Acetate. ATP + Acetate <=> ADP + Acetyl phosphate (R00315, EC 2.7.2.1). Catalysed by acetate kinase: LGAS_0431, LGAS_1269.

Glycolysis (Embden-Meyerhof pathway), glucose => pyruvate (module M00001, partly present)
Step 1: alpha-D-Glucose => alpha-D-Glucose 6-phosphate. Reaction R01786 or R02189 or R09085. No gene is listed for this step.
Step 2: alpha-D-Glucose 6-phosphate <=> D-Fructose 6-phosphate (R13199, EC 5.3.1.9). Catalysed by glucose-6-phosphate isomerase: LGAS_1256.
Step 3: D-Fructose 6-phosphate => D-Fructose 1,6-bisphosphate. ATP + D-Fructose 6-phosphate <=> ADP + D-Fructose 1,6-bisphosphate (R00756, EC 2.7.1.11). Catalysed by 6-phosphofructokinase 1: LGAS_0881.
Step 4: D-Fructose 1,6-bisphosphate <=> Glycerone phosphate + D-Glyceraldehyde 3-phosphate (R01068, EC 4.1.2.13). Catalysed by fructose-bisphosphate aldolase, class II: LGAS_0467.
Step 5: Glycerone phosphate <=> D-Glyceraldehyde 3-phosphate. Reaction R01015 (LGAS_1306), as in step 1 of module M00002.
Step 6: D-Glyceraldehyde 3-phosphate <=> 3-Phospho-D-glyceroyl phosphate. Reaction R01061 (LGAS_1308), as in step 2 of module M00002.
Step 7: 3-Phospho-D-glyceroyl phosphate <=> 3-Phospho-D-glycerate. Reaction R01512 (LGAS_1307), as in step 3 of module M00002.
Step 8: 3-Phospho-D-glycerate <=> 2-Phospho-D-glycerate. Reaction R01518 (LGAS_0167, LGAS_0332), as in step 4 of module M00002.
Step 9: 2-Phospho-D-glycerate <=> Phosphoenolpyruvate. Reaction R00658 (LGAS_0838, LGAS_1305), as in step 5 of module M00002.
Step 10: Phosphoenolpyruvate => Pyruvate. Reaction R00200 (LGAS_0882), as in step 6 of module M00002.

Pentose phosphate pathway (Pentose phosphate cycle) (module M00004, partly present)
Step 1: beta-D-Glucose 6-phosphate => D-Glucono-1,5-lactone 6-phosphate. Reaction R02736 (LGAS_0417), as in step 1 of module M00006. Alternatively: Reaction R10907 (LGAS_0417), as in step 1 of module M00006.
Step 2: D-Glucono-1,5-lactone 6-phosphate => 6-Phospho-D-gluconate. Reaction R02035 (LGAS_1349), as in step 2 of module M00006.
Step 3: 6-Phospho-D-gluconate => D-Ribulose 5-phosphate. Reaction R01528 (LGAS_1892), as in step 3 of module M00006. Alternatively: Reaction R10221 (LGAS_1892), as in step 3 of module M00006.
Step 4: D-Ribulose 5-phosphate <=> D-Xylulose 5-phosphate (R01529, EC 5.1.3.1). Catalysed by ribulose-phosphate 3-epimerase: LGAS_0766.
Step 5: From the product of step 3: D-Ribulose 5-phosphate <=> D-Ribose 5-phosphate. D-Ribose 5-phosphate <=> D-Ribulose 5-phosphate (R01056, EC 5.3.1.6). Catalysed by ribose 5-phosphate isomerase A: LGAS_0557.
Step 6: D-Ribose 5-phosphate + D-Xylulose 5-phosphate <=> Sedoheptulose 7-phosphate + D-Glyceraldehyde 3-phosphate. Reaction R01641. No gene is listed for this step.
Step 7: Sedoheptulose 7-phosphate + D-Glyceraldehyde 3-phosphate <=> D-Erythrose 4-phosphate + D-Fructose 6-phosphate. Reaction R08575. No gene is listed for this step.
Step 8: D-Erythrose 4-phosphate + D-Xylulose 5-phosphate <=> D-Fructose 6-phosphate + D-Glyceraldehyde 3-phosphate. Reaction R01067. No gene is listed for this step.
Step 9: D-Fructose 6-phosphate <=> alpha-D-Glucose 6-phosphate. Reaction R13199 (LGAS_1256), as in step 2 of module M00001.
Step 10: alpha-D-Glucose 6-phosphate <=> beta-D-Glucose 6-phosphate (R02739, EC 5.3.1.9). Catalysed by glucose-6-phosphate isomerase: LGAS_1256.

C4-dicarboxylic acid cycle, phosphoenolpyruvate carboxykinase type (module M00170, partly present)
Step 1: Phosphoenolpyruvate => Oxaloacetate. Orthophosphate + Oxaloacetate <=> H2O + Phosphoenolpyruvate + CO2 (R00345, EC 4.1.1.31). Catalysed by phosphoenolpyruvate carboxylase: LGAS_1084.
Step 2: Oxaloacetate <=> L-Aspartate. Reaction R00355. No gene is listed for this step.
Step 3: L-Aspartate <=> Oxaloacetate. Reaction R00355. No gene is listed for this step.
Step 4: Oxaloacetate => Phosphoenolpyruvate. ATP + Oxaloacetate <=> ADP + Phosphoenolpyruvate + CO2 (R00341, EC 4.1.1.49). Catalysed by phosphoenolpyruvate carboxykinase (ATP): LGAS_0152.

Further reactions
  Fumarate <=> (S)-Malate. (S)-Malate <=> Fumarate + H2O (R01082, EC 4.2.1.2). Catalysed by fumarate hydratase, class II: LGAS_0847.
  Acetoacetyl-CoA <=> Acetyl-CoA. 2 Acetyl-CoA <=> CoA + Acetoacetyl-CoA (R00238, EC 2.3.1.9). Catalysed by acetyl-CoA C-acetyltransferase: LGAS_1374.
  D-Erythrose 4-phosphate + Glycerone phosphate => Sedoheptulose 1,7-bisphosphate. Sedoheptulose 1,7-bisphosphate <=> Glycerone phosphate + D-Erythrose 4-phosphate (R01829, EC 4.1.2.13). Catalysed by fructose-bisphosphate aldolase, class II: LGAS_0467.
  Glycine => L-Serine. 5,10-Methylenetetrahydrofolate + Glycine + H2O <=> Tetrahydrofolate + L-Serine (R00945, EC 2.1.2.1). Catalysed by glycine hydroxymethyltransferase: LGAS_0256.
  Formate + Tetrahydrofolate => 10-Formyltetrahydrofolate. Tetrahydrofolate + Formate + ATP <=> ADP + Orthophosphate + 10-Formyltetrahydrofolate (R00943, EC 6.3.4.3). Catalysed by formate--tetrahydrofolate ligase: LGAS_1016.
  10-Formyltetrahydrofolate => 5,10-Methenyltetrahydrofolate. 5,10-Methenyltetrahydrofolate + H2O <=> 10-Formyltetrahydrofolate + H+ (R01655, EC 3.5.4.9). Catalysed by methylenetetrahydrofolate dehydrogenase (NADP+) / methenyltetrahydrofolate cyclohydrolase: LGAS_0751.
  5,10-Methenyltetrahydrofolate => 5,10-Methylenetetrahydrofolate. 5,10-Methylenetetrahydrofolate + NADP+ <=> 5,10-Methenyltetrahydrofolate + NADPH (R01220, EC 1.5.1.5). Catalysed by methylenetetrahydrofolate dehydrogenase (NADP+) / methenyltetrahydrofolate cyclohydrolase: LGAS_0751.
  D-Ribose 5-phosphate <=> 5-Phospho-alpha-D-ribose 1-diphosphate. ATP + D-Ribose 5-phosphate <=> AMP + 5-Phospho-alpha-D-ribose 1-diphosphate (R01049, EC 2.7.6.1). Catalysed by ribose-phosphate pyrophosphokinase: LGAS_0101, LGAS_0212.
  alpha-D-Glucose 6-phosphate <=> beta-D-Fructose 6-phosphate (R02740, EC 5.3.1.9). Catalysed by glucose-6-phosphate isomerase: LGAS_1256.
  D-Gluconic acid => 6-Phospho-D-gluconate. ATP + D-Gluconic acid <=> ADP + 6-Phospho-D-gluconate (R01737, EC 2.7.1.12). Catalysed by gluconokinase: LGAS_0347.

Modules complete in this genome
  Glycolysis, core module involving three-carbon compounds (M00002)
  PRPP biosynthesis, ribose-5P => PRPP (M00005)
  Pentose phosphate pathway, oxidative phase, glucose-6P => ribulose-5P (M00006)
  Phosphate acetyltransferase-acetate kinase pathway, acetyl-CoA => acetate (M00579)
